Porphyrin and chlorophyll metabolism in an organism or community that the file does not name
Subsystem of target_model_Cluster23_nrps_ladderane (kaist-sbml/gem), a genome-scale metabolic model of an organism or community that the file does not name. It holds 5 reactions and 10 genes.

1. ATP:cob(I)yrinic acid-a,c-diamide Cobeta-adenosyltransferase (R05220)
   Cob(I)yrinate a,c diamide + ATP ⇌ Adenosyl cobyrinate diamide + Inorganic triphosphate  (cytoplasm)
   Genes: SVEN_RS24970

2. adenosylcobinamide amidohydrolase (R05226)
   Adenosyl cobinamide + H2O ⇌ (R)-1-Aminopropan-2-ol + adenosyl-cobyric acid  (cytoplasm)
   Genes: SVEN_RS04510

3. Magnesium-protoporphyrin IX chelatase (R03877)
   magnesium + Protoporphyrin + ATP + H2O ⇌ 3 H+ + Phosphate + ADP + Mg-protoporphyrin IX  (cytoplasm)
   Genes: SVEN_RS07340 or SVEN_RS13615

4. sirohydrochlorin cobalt-lyase (R05807)
   Cobalt-sirohydrochlorin + 2 H+ ⇌ Co2+ + sirohydrochlorin  (cytoplasm)
   Genes: SVEN_RS15065 or SVEN_RS11115

5. Hemoglobin:oxygen oxidoreductase (alpha-methylene-oxydizing, hydroxylating) (R03683)
   carbon monoxide(1+) + biliverdin(2-) + Fe3+ + 3 H2O + Globin + Flavin adenine dinucleotide oxidized ⇌ Hemoglobin + 3 O2 + Flavin adenine dinucleotide reduced  (cytoplasm)
   Genes: SVEN_RS35660 or SVEN_RS09590 or SVEN_RS18645 or SVEN_RS10065